Pathway: Fatty acid metabolism - Candidatus Profftia lariciata
KEGG pathway plar01212
Organism: Candidatus Profftia lariciata (Prokaryotes > Bacteria > Enterobacteria > Profftia)
Derived from the reference map by orthology, which does not show that the pathway is active here.
Class: Pathway map

[Fatty acid biosynthesis, elongation (module M00083, complete in this genome)]
1) Acetyl-[acyl-carrier protein] + Malonyl-[acyl-carrier protein] => Acetoacetyl-[acp]. Acetyl-[acyl-carrier protein] + Malonyl-[acyl-carrier protein] <=> Acetoacetyl-[acp] + CO2 + Acyl-carrier protein (R04355, EC 2.3.1.41). Catalysed by 3-oxoacyl-[acyl-carrier-protein] synthase I: fabB (GII40_00615).
2) Acetoacetyl-[acp] => (3R)-3-Hydroxybutanoyl-[acyl-carrier protein]. (3R)-3-Hydroxybutanoyl-[acyl-carrier protein] + NADP+ <=> Acetoacetyl-[acp] + NADPH + H+ (R04533, EC 1.1.1.100). Catalysed by 3-oxoacyl-[acyl-carrier protein] reductase: fabG (GII40_00492).
3) (3R)-3-Hydroxybutanoyl-[acyl-carrier protein] => But-2-enoyl-[acyl-carrier protein]. (3R)-3-Hydroxybutanoyl-[acyl-carrier protein] <=> But-2-enoyl-[acyl-carrier protein] + H2O (R04428, EC 4.2.1.59). Catalysed by 3-hydroxyacyl-[acyl-carrier protein] dehydratase / trans-2-decenoyl-[acyl-carrier protein] isomerase: fabA (GII40_00234); 3-hydroxyacyl-[acyl-carrier-protein] dehydratase: fabZ (GII40_00354).
4) But-2-enoyl-[acyl-carrier protein] => Butyryl-[acp]. Butyryl-[acp] + NAD+ <=> But-2-enoyl-[acyl-carrier protein] + NADH + H+ (R04429, EC 1.3.1.9). Catalysed by enoyl-[acyl-carrier protein] reductase I: fabI (GII40_00238). Alternatively: Butyryl-[acp] + NADP+ <=> But-2-enoyl-[acyl-carrier protein] + NADPH + H+ (R04430, EC 1.3.1.10). Catalysed by enoyl-[acyl-carrier protein] reductase I: fabI.
5) Butyryl-[acp] + Malonyl-[acyl-carrier protein] => 3-Oxohexanoyl-[acp]. Butyryl-[acp] + Malonyl-[acyl-carrier protein] <=> 3-Oxohexanoyl-[acp] + CO2 + Acyl-carrier protein (R04952, EC 2.3.1.41). Catalysed by 3-oxoacyl-[acyl-carrier-protein] synthase I: fabB.
6) 3-Oxohexanoyl-[acp] => (3R)-3-Hydroxyhexanoyl-[acyl-carrier protein]. (3R)-3-Hydroxyhexanoyl-[acyl-carrier protein] + NADP+ <=> 3-Oxohexanoyl-[acp] + NADPH + H+ (R04953, EC 1.1.1.100). Catalysed by 3-oxoacyl-[acyl-carrier protein] reductase: fabG.
7) (3R)-3-Hydroxyhexanoyl-[acyl-carrier protein] => trans-Hex-2-enoyl-[acp]. (3R)-3-Hydroxyhexanoyl-[acyl-carrier protein] <=> trans-Hex-2-enoyl-[acp] + H2O (R04954, EC 4.2.1.59). Catalysed by 3-hydroxyacyl-[acyl-carrier protein] dehydratase / trans-2-decenoyl-[acyl-carrier protein] isomerase: fabA; 3-hydroxyacyl-[acyl-carrier-protein] dehydratase: fabZ.
8) trans-Hex-2-enoyl-[acp] => Hexanoyl-[acp]. Hexanoyl-[acp] + NAD+ <=> trans-Hex-2-enoyl-[acp] + NADH + H+ (R04955, EC 1.3.1.9). Catalysed by enoyl-[acyl-carrier protein] reductase I: fabI. Alternatively: Hexanoyl-[acp] + NADP+ <=> trans-Hex-2-enoyl-[acp] + NADPH + H+ (R04956, EC 1.3.1.10). Catalysed by enoyl-[acyl-carrier protein] reductase I: fabI.
9) Hexanoyl-[acp] + Malonyl-[acyl-carrier protein] => 3-Oxooctanoyl-[acp]. Hexanoyl-[acp] + Malonyl-[acyl-carrier protein] <=> 3-Oxooctanoyl-[acp] + CO2 + Acyl-carrier protein (R04957, EC 2.3.1.41). Catalysed by 3-oxoacyl-[acyl-carrier-protein] synthase I: fabB.
10) 3-Oxooctanoyl-[acp] => (3R)-3-Hydroxyoctanoyl-[acyl-carrier protein]. (3R)-3-Hydroxyoctanoyl-[acyl-carrier protein] + NADP+ <=> 3-Oxooctanoyl-[acp] + NADPH + H+ (R04536, EC 1.1.1.100). Catalysed by 3-oxoacyl-[acyl-carrier protein] reductase: fabG.
11) (3R)-3-Hydroxyoctanoyl-[acyl-carrier protein] => trans-Oct-2-enoyl-[acp]. (3R)-3-Hydroxyoctanoyl-[acyl-carrier protein] <=> trans-Oct-2-enoyl-[acp] + H2O (R04537, EC 4.2.1.59). Catalysed by 3-hydroxyacyl-[acyl-carrier protein] dehydratase / trans-2-decenoyl-[acyl-carrier protein] isomerase: fabA; 3-hydroxyacyl-[acyl-carrier-protein] dehydratase: fabZ.
12) trans-Oct-2-enoyl-[acp] => Octanoyl-[acp]. Octanoyl-[acp] + NAD+ <=> trans-Oct-2-enoyl-[acp] + NADH + H+ (R04958, EC 1.3.1.9). Catalysed by enoyl-[acyl-carrier protein] reductase I: fabI. Alternatively: Octanoyl-[acp] + NADP+ <=> trans-Oct-2-enoyl-[acp] + NADPH + H+ (R04959, EC 1.3.1.10). Catalysed by enoyl-[acyl-carrier protein] reductase I: fabI.
13) Octanoyl-[acp] + Malonyl-[acyl-carrier protein] => 3-Oxodecanoyl-[acp]. Octanoyl-[acp] + Malonyl-[acyl-carrier protein] <=> 3-Oxodecanoyl-[acp] + CO2 + Acyl-carrier protein (R04960, EC 2.3.1.41). Catalysed by 3-oxoacyl-[acyl-carrier-protein] synthase I: fabB.
14) 3-Oxodecanoyl-[acp] => (3R)-3-Hydroxydecanoyl-[acyl-carrier protein]. (3R)-3-Hydroxydecanoyl-[acyl-carrier protein] + NADP+ <=> 3-Oxodecanoyl-[acp] + NADPH (R04534, EC 1.1.1.100). Catalysed by 3-oxoacyl-[acyl-carrier protein] reductase: fabG.
15) (3R)-3-Hydroxydecanoyl-[acyl-carrier protein] => trans-Dec-2-enoyl-[acp]. (3R)-3-Hydroxydecanoyl-[acyl-carrier protein] <=> trans-Dec-2-enoyl-[acp] + H2O (R04535, EC 4.2.1.59). Catalysed by 3-hydroxyacyl-[acyl-carrier protein] dehydratase / trans-2-decenoyl-[acyl-carrier protein] isomerase: fabA; 3-hydroxyacyl-[acyl-carrier-protein] dehydratase: fabZ.
16) trans-Dec-2-enoyl-[acp] => Decanoyl-[acp]. Decanoyl-[acp] + NAD+ <=> trans-Dec-2-enoyl-[acp] + NADH + H+ (R04961, EC 1.3.1.9). Catalysed by enoyl-[acyl-carrier protein] reductase I: fabI. Alternatively: Decanoyl-[acp] + NADP+ <=> trans-Dec-2-enoyl-[acp] + NADPH + H+ (R04962, EC 1.3.1.10). Catalysed by enoyl-[acyl-carrier protein] reductase I: fabI.
17) Decanoyl-[acp] + Malonyl-[acyl-carrier protein] => 3-Oxododecanoyl-[acp]. Decanoyl-[acp] + Malonyl-[acyl-carrier protein] <=> 3-Oxododecanoyl-[acp] + CO2 + Acyl-carrier protein (R04963, EC 2.3.1.41). Catalysed by 3-oxoacyl-[acyl-carrier-protein] synthase I: fabB.
18) 3-Oxododecanoyl-[acp] => (3R)-3-Hydroxydodecanoyl-[acyl-carrier protein]. (3R)-3-Hydroxydodecanoyl-[acyl-carrier protein] + NADP+ <=> 3-Oxododecanoyl-[acp] + NADPH + H+ (R04964, EC 1.1.1.100). Catalysed by 3-oxoacyl-[acyl-carrier protein] reductase: fabG.
19) (3R)-3-Hydroxydodecanoyl-[acyl-carrier protein] => trans-Dodec-2-enoyl-[acp]. (3R)-3-Hydroxydodecanoyl-[acyl-carrier protein] <=> trans-Dodec-2-enoyl-[acp] + H2O (R04965, EC 4.2.1.59). Catalysed by 3-hydroxyacyl-[acyl-carrier protein] dehydratase / trans-2-decenoyl-[acyl-carrier protein] isomerase: fabA; 3-hydroxyacyl-[acyl-carrier-protein] dehydratase: fabZ.
20) trans-Dodec-2-enoyl-[acp] => Dodecanoyl-[acyl-carrier protein]. Dodecanoyl-[acyl-carrier protein] + NAD+ <=> trans-Dodec-2-enoyl-[acp] + NADH + H+ (R04724, EC 1.3.1.9). Catalysed by enoyl-[acyl-carrier protein] reductase I: fabI. Alternatively: Dodecanoyl-[acyl-carrier protein] + NADP+ <=> trans-Dodec-2-enoyl-[acp] + NADPH + H+ (R04725, EC 1.3.1.10). Catalysed by enoyl-[acyl-carrier protein] reductase I: fabI.
21) Dodecanoyl-[acyl-carrier protein] + Malonyl-[acyl-carrier protein] => 3-Oxotetradecanoyl-[acp]. Dodecanoyl-[acyl-carrier protein] + Malonyl-[acyl-carrier protein] <=> 3-Oxotetradecanoyl-[acp] + CO2 + Acyl-carrier protein (R04726, EC 2.3.1.41). Catalysed by 3-oxoacyl-[acyl-carrier-protein] synthase I: fabB.
22) 3-Oxotetradecanoyl-[acp] => (3R)-3-Hydroxytetradecanoyl-[acyl-carrier protein]. (3R)-3-Hydroxytetradecanoyl-[acyl-carrier protein] + NADP+ <=> 3-Oxotetradecanoyl-[acp] + NADPH + H+ (R04566, EC 1.1.1.100). Catalysed by 3-oxoacyl-[acyl-carrier protein] reductase: fabG.
23) (3R)-3-Hydroxytetradecanoyl-[acyl-carrier protein] => trans-Tetradec-2-enoyl-[acp]. (3R)-3-Hydroxytetradecanoyl-[acyl-carrier protein] <=> trans-Tetradec-2-enoyl-[acp] + H2O (R04568, EC 4.2.1.59). Catalysed by 3-hydroxyacyl-[acyl-carrier protein] dehydratase / trans-2-decenoyl-[acyl-carrier protein] isomerase: fabA; 3-hydroxyacyl-[acyl-carrier-protein] dehydratase: fabZ.
24) trans-Tetradec-2-enoyl-[acp] => Tetradecanoyl-[acp]. Tetradecanoyl-[acp] + NAD+ <=> trans-Tetradec-2-enoyl-[acp] + NADH + H+ (R04966, EC 1.3.1.9). Catalysed by enoyl-[acyl-carrier protein] reductase I: fabI. Alternatively: Tetradecanoyl-[acp] + NADP+ <=> trans-Tetradec-2-enoyl-[acp] + NADPH + H+ (R04967, EC 1.3.1.10). Catalysed by enoyl-[acyl-carrier protein] reductase I: fabI.
25) Tetradecanoyl-[acp] + Malonyl-[acyl-carrier protein] => 3-Oxohexadecanoyl-[acp]. Tetradecanoyl-[acp] + Malonyl-[acyl-carrier protein] <=> 3-Oxohexadecanoyl-[acp] + CO2 + Acyl-carrier protein (R04968, EC 2.3.1.41). Catalysed by 3-oxoacyl-[acyl-carrier-protein] synthase I: fabB.
26) 3-Oxohexadecanoyl-[acp] => (3R)-3-Hydroxypalmitoyl-[acyl-carrier protein]. (3R)-3-Hydroxypalmitoyl-[acyl-carrier protein] + NADP+ <=> 3-Oxohexadecanoyl-[acp] + NADPH + H+ (R04543, EC 1.1.1.100). Catalysed by 3-oxoacyl-[acyl-carrier protein] reductase: fabG.
27) (3R)-3-Hydroxypalmitoyl-[acyl-carrier protein] => trans-Hexadec-2-enoyl-[acp]. (3R)-3-Hydroxypalmitoyl-[acyl-carrier protein] <=> trans-Hexadec-2-enoyl-[acp] + H2O (R04544, EC 4.2.1.59). Catalysed by 3-hydroxyacyl-[acyl-carrier protein] dehydratase / trans-2-decenoyl-[acyl-carrier protein] isomerase: fabA; 3-hydroxyacyl-[acyl-carrier-protein] dehydratase: fabZ.
28) trans-Hexadec-2-enoyl-[acp] => Hexadecanoyl-[acp]. Hexadecanoyl-[acp] + NAD+ <=> trans-Hexadec-2-enoyl-[acp] + NADH + H+ (R04969, EC 1.3.1.9). Catalysed by enoyl-[acyl-carrier protein] reductase I: fabI. Alternatively: Hexadecanoyl-[acp] + NADP+ <=> trans-Hexadec-2-enoyl-[acp] + NADPH + H+ (R04970, EC 1.3.1.10). Catalysed by enoyl-[acyl-carrier protein] reductase I: fabI.

[Fatty acid biosynthesis, initiation (module M00082, complete in this genome)]
1) Acetyl-CoA => Malonyl-CoA. ATP + Acetyl-CoA + HCO3- <=> ADP + Orthophosphate + Malonyl-CoA (R00742, EC 6.4.1.2). Catalysed by acetyl-CoA carboxylase, biotin carboxylase subunit: accC (GII40_00516); acetyl-CoA carboxylase carboxyl transferase subunit alpha: accA (GII40_00349); acetyl-CoA carboxylase carboxyl transferase subunit beta: accD (GII40_00561); acetyl-CoA carboxylase biotin carboxyl carrier protein: accB (GII40_00515).
2) Malonyl-CoA => Malonyl-[acyl-carrier protein]. Malonyl-CoA + Acyl-carrier protein <=> CoA + Malonyl-[acyl-carrier protein] (R01626, EC 2.3.1.39). Catalysed by [acyl-carrier-protein] S-malonyltransferase: fabD (GII40_00493).
3) From the substrate of step 1: Acetyl-CoA => Acetyl-[acyl-carrier protein]. Reaction R01624. No gene is listed for this step.
4) Acetyl-[acyl-carrier protein] + Malonyl-[acyl-carrier protein] => Acetoacetyl-[acp]. Reaction R04355 (fabB), as in step 1 of module M00083.
* Alternative to steps 3-4: Acetyl-CoA + Malonyl-[acyl-carrier protein] => Acetoacetyl-[acp]. Acetyl-CoA + Malonyl-[acyl-carrier protein] <=> Acetoacetyl-[acp] + CoA + CO2 (R10707, EC 2.3.1.180). Catalysed by 3-oxoacyl-[acyl-carrier-protein] synthase III: fabH (GII40_00494).

[Further reactions]
* Hexadecanoyl-[acp] => 3-Oxostearoyl-[acp]. Hexadecanoyl-[acp] + Malonyl-[acyl-carrier protein] <=> 3-Oxostearoyl-[acp] + Acyl-carrier protein + CO2 (R07762, EC 2.3.1.41). Catalysed by 3-oxoacyl-[acyl-carrier-protein] synthase I: fabB.
* 3-Oxostearoyl-[acp] => (3R)-3-Hydroxyoctadecanoyl-[acyl-carrier protein]. 3-Oxostearoyl-[acp] + NADPH + H+ <=> (3R)-3-Hydroxyoctadecanoyl-[acyl-carrier protein] + NADP+ (R07763, EC 1.1.1.100). Catalysed by 3-oxoacyl-[acyl-carrier protein] reductase: fabG.
* (3R)-3-Hydroxyoctadecanoyl-[acyl-carrier protein] => (2E)-Octadecenoyl-[acp]. (3R)-3-Hydroxyoctadecanoyl-[acyl-carrier protein] <=> (2E)-Octadecenoyl-[acp] + H2O (R07764, EC 2.3.1.-, 4.2.1.-). Catalysed by 3-hydroxyacyl-[acyl-carrier-protein] dehydratase: fabZ.
* (2E)-Octadecenoyl-[acp] => Octadecanoyl-[acyl-carrier protein]. (2E)-Octadecenoyl-[acp] + NADH + H+ <=> Octadecanoyl-[acyl-carrier protein] + NAD+ (R07765, EC 1.3.1.9). Catalysed by enoyl-[acyl-carrier protein] reductase I: fabI.

[Modules complete in this genome]
* Fatty acid biosynthesis, initiation (M00082)
* Fatty acid biosynthesis, elongation (M00083)

[Related pathways]
* Citrate cycle (TCA cycle)
